Reactions with no subsystem in an organism or community that the file does not name (part 9 of 12)
Subsystem of pairedModel_AS40_Kbase.sbml_C1R06_Kbase (ashi198/FBA_analysis), a genome-scale metabolic model of an organism or community that the file does not name. It holds 1950 reactions.

1323. Phosphatidylserine decarboxylase n C18 1
   2 H plus + phosphatidylserine dioctadec 11 enoyl => CO2 + phosphatidylethanolamine dioctadec 11 enoyl  (cytosol_0)
   Note: PROTEIN_ASSOCIATION:C1R06.fsa_assembly.RAST.CDS.3644

1324. Guanine aminohydrolase
   H plus + H2O + Guanine => NH3 + XAN  (cytosol_0)
   Note: PROTEIN_ASSOCIATION:(C1R06.fsa_assembly.RAST.CDS.1555 or C1R06.fsa_assembly.RAST.CDS.1559)

1325. xanthine NAD plus oxidoreductase
   H2O + NAD + XAN => H plus + NADH + Urate  (cytosol_0)
   Note: PROTEIN_ASSOCIATION:(C1R06.fsa_assembly.RAST.CDS.1557 and C1R06.fsa_assembly.RAST.CDS.1556 and C1R06.fsa_assembly.RAST.CDS.1556)

1326. Uroporphyrinogen III carboxy lyase
   4 H plus + UroporphyrinogenIII => 4 CO2 + CoproporphyrinogenIII  (cytosol_0)
   Note: PROTEIN_ASSOCIATION:C1R06.fsa_assembly.RAST.CDS.2010

1327. coproporphyrinogen III S adenosyl L methionine oxidoreductasedecarboxylating
   2 S Adenosyl L methionine + CoproporphyrinogenIII => 2 CO2 + 2 L Methionine + ProtoporphyrinogenIX + 2 5 Deoxyadenosine  (cytosol_0)
   Note: PROTEIN_ASSOCIATION:C1R06.fsa_assembly.RAST.CDS.667

1328. L methionine oxidized thioredoxin S oxidoreductase
   H2O + trdox + L Methionine <=> trdrd + L Methionine S oxide  (cytosol_0)
   Note: PROTEIN_ASSOCIATION:(C1R06.fsa_assembly.RAST.CDS.99 or C1R06.fsa_assembly.RAST.CDS.2441)

1329. O acetyl L homoserine acetate lyase L homocysteine forming
   H2S2O3 + trdrd + O Acetyl L homoserine => H plus + Acetate + Homocysteine + Sulfite + trdox  (cytosol_0)
   Note: PROTEIN_ASSOCIATION:(C1R06.fsa_assembly.RAST.CDS.2012 or C1R06.fsa_assembly.RAST.CDS.710)

1330. Succinyl CoA acetyl CoA C acyltransferase
   5 H plus + Acetyl CoA + Succinyl CoA => CoA + 3 Oxoadipyl CoA  (cytosol_0)
   Note: PROTEIN_ASSOCIATION:C1R06.fsa_assembly.RAST.CDS.1542

1331. Lysophospholipase L2 2 acylglycerophosphoethanolamine n C16 1
   H2O + 2 Acyl sn glycero 3 phosphoethanolamine hexadec 9 enoyl <=> H plus + Glycerophosphoethanolamine + hexadecenoate  (cytosol_0)
   Note: PROTEIN_ASSOCIATION:C1R06.fsa_assembly.RAST.CDS.1981

1332. 5 oxopent 3 ene 1 2 5 tricarboxylate carboxy lyase
   H plus + 5 Carboxy 2 oxohept 3 enedioate => CO2 + 2 Hydroxyhepta 2 4 dienedioate  (cytosol_0)
   Note: PROTEIN_ASSOCIATION:(C1R06.fsa_assembly.RAST.CDS.788 or (C1R06.fsa_assembly.RAST.CDS.787 or C1R06.fsa_assembly.RAST.CDS.788))

1333. R04134
   2 Hydroxyhepta 2 4 dienedioate => 2 Oxohept 3 enedioate  (cytosol_0)
   Note: PROTEIN_ASSOCIATION:(C1R06.fsa_assembly.RAST.CDS.788 or C1R06.fsa_assembly.RAST.CDS.787)

1334. Hexanoyl acyl carrier protein malonyl CoA C acyltransferasedecarboxylating oxoacyl and enoyl reducing
   H plus + NADH + 2E Hexenoyl acp => NAD + Hexanoyl ACP  (cytosol_0)
   Note: PROTEIN_ASSOCIATION:C1R06.fsa_assembly.RAST.CDS.808

1335. Hexanoyl CoA acceptor 2 3 oxidoreductase
   H plus + FAD + Hexanoyl CoA <=> FADH2 + 2E Hexenoyl CoA  (cytosol_0)
   Note: PROTEIN_ASSOCIATION:(C1R06.fsa_assembly.RAST.CDS.2637 or (C1R06.fsa_assembly.RAST.CDS.335 or C1R06.fsa_assembly.RAST.CDS.864) or C1R06.fsa_assembly.RAST.CDS.247)

1336. S Hydroxyhexanoyl CoA hydro lyase
   S Hydroxyhexanoyl CoA <=> H2O + 2E Hexenoyl CoA  (cytosol_0)
   Note: PROTEIN_ASSOCIATION:((C1R06.fsa_assembly.RAST.CDS.2973 or C1R06.fsa_assembly.RAST.CDS.814) or (C1R06.fsa_assembly.RAST.CDS.3057 or C1R06.fsa_assembly.RAST.CDS.309 or C1R06.fsa_assembly.RAST.CDS.246 or C1R06.fsa_assembly.RAST.CDS.2971 or C1R06.fsa_assembly.RAST.CDS.104 or C1R06.fsa_assembly.RAST.CDS.307 or C1R06.fsa_assembly.RAST.CDS.516 or C1R06.fsa_assembly.RAST.CDS.339 or C1R06.fsa_assembly.RAST.CDS.106 or C1R06.fsa_assembly.RAST.CDS.244))

1337. L Proline NAD plus 5 oxidoreductase
   NAD + L Proline <=> 2 H plus + NADH + 1 Pyrroline 5 carboxylate  (cytosol_0)
   Note: PROTEIN_ASSOCIATION:(C1R06.fsa_assembly.RAST.CDS.824 or C1R06.fsa_assembly.RAST.CDS.1939)

1338. Lysophospholipase L1 2 acylglycerophosphotidate n C16 1 periplasm
   H2O + 1 hexadec 9 enoyl sn glycerol 3 phosphate <=> 2 H plus + hexadecenoate + Glycerol 3 phosphate  (cytosol_0)
   Note: PROTEIN_ASSOCIATION:C1R06.fsa_assembly.RAST.CDS.1981

1339. 10 Formyltetrahydrofolate 5 phosphoribosylglycinamide formyltransferase
   10 Formyltetrahydrofolate + GAR <=> H plus + Tetrahydrofolate + N Formyl GAR  (cytosol_0)
   Note: PROTEIN_ASSOCIATION:C1R06.fsa_assembly.RAST.CDS.2611

1340. isoheptadecanoyl phosphatidylserine decarboxylase
   2 H plus + Diisoheptadecanoylphosphatidylserine => CO2 + Diisoheptadecanoylphosphatidylethanolamine  (cytosol_0)
   Note: PROTEIN_ASSOCIATION:C1R06.fsa_assembly.RAST.CDS.3644

1341. 3 Hydroxytetradecanoly acyl carrier protein UDP N acetyl glucosamine 3 O 3 hydroxytetradecanoyltransferase
   H plus + UDP N acetylglucosamine + HMA => ACP + UDP 3 O beta hydroxymyristoyl N acetylglucosamine  (cytosol_0)
   Note: PROTEIN_ASSOCIATION:(C1R06.fsa_assembly.RAST.CDS.1118 or (C1R06.fsa_assembly.RAST.CDS.3883 or C1R06.fsa_assembly.RAST.CDS.3884 or C1R06.fsa_assembly.RAST.CDS.2994))

1342. Deoxyadenosine aminohydrolase
   H plus + H2O + Deoxyadenosine => NH3 + Deoxyinosine  (cytosol_0)
   Note: PROTEIN_ASSOCIATION:C1R06.fsa_assembly.RAST.CDS.3890

1343. R08557
   NAD + Choline <=> H plus + NADH + Betaine aldehyde  (cytosol_0)
   Note: PROTEIN_ASSOCIATION:(C1R06.fsa_assembly.RAST.CDS.1520 or (C1R06.fsa_assembly.RAST.CDS.271 or C1R06.fsa_assembly.RAST.CDS.1796 or C1R06.fsa_assembly.RAST.CDS.767 or C1R06.fsa_assembly.RAST.CDS.228 or C1R06.fsa_assembly.RAST.CDS.797 or C1R06.fsa_assembly.RAST.CDS.2694))

1344. 6 Carboxyhexanoyl CoA L alanine C carboxyhexanoyltransferase decarboxylating
   H plus + L Alanine + Pimeloyl CoA => CoA + CO2 + 8 Amino 7 oxononanoate  (cytosol_0)
   Note: PROTEIN_ASSOCIATION:C1R06.fsa_assembly.RAST.CDS.1298

1345. S 1 pyrroline 5 carboxylate NADP plus oxidoreductase
   2 H2O + NADP + 1 Pyrroline 5 carboxylate <=> H plus + L Glutamate + NADPH  (cytosol_0)
   Note: PROTEIN_ASSOCIATION:C1R06.fsa_assembly.RAST.CDS.1826

1346. 7 8 dihydropteroate L glutamate ligase ADP forming
   Dihydropteroate + ATP + L Glutamate => H plus + ADP + Phosphate + Dihydrofolate  (cytosol_0)
   Note: PROTEIN_ASSOCIATION:(C1R06.fsa_assembly.RAST.CDS.714 and C1R06.fsa_assembly.RAST.CDS.714)

1347. ATP GMP phosphotransferase
   H plus + ATP + GMP <=> ADP + GDP  (cytosol_0)
   Note: PROTEIN_ASSOCIATION:C1R06.fsa_assembly.RAST.CDS.3408

1348. N acetyl L glutamate 5 semialdehyde NADP plus 5 oxidoreductase phosphrylating
   H plus + NADPH + n acetylglutamyl phosphate => Phosphate + NADP + 2 Acetamido 5 oxopentanoate  (cytosol_0)
   Note: PROTEIN_ASSOCIATION:C1R06.fsa_assembly.RAST.CDS.3236

1349. Propane 1 3 diol NAD plus 1 oxidoreductase
   H plus + NADH + Propanal <=> NAD + Optal  (cytosol_0)
   Note: PROTEIN_ASSOCIATION:(C1R06.fsa_assembly.RAST.CDS.1796 or C1R06.fsa_assembly.RAST.CDS.271 or C1R06.fsa_assembly.RAST.CDS.797 or C1R06.fsa_assembly.RAST.CDS.2694 or C1R06.fsa_assembly.RAST.CDS.228 or C1R06.fsa_assembly.RAST.CDS.767)

1350. urea 1 carboxylate amidohydrolase
   3 H plus + H2O + Allophanate => 2 CO2 + 2 NH3  (cytosol_0)
   Note: PROTEIN_ASSOCIATION:(C1R06.fsa_assembly.RAST.CDS.412 and C1R06.fsa_assembly.RAST.CDS.413)

1351. 1 2 Carboxyphenylamino 1 deoxy D ribulose 5 phosphate carboxy lyasecyclizing
   H plus + 1 2 carboxyphenylamino 1 deoxyribulose 5 phosphate => H2O + CO2 + Indoleglycerol phosphate  (cytosol_0)
   Note: PROTEIN_ASSOCIATION:C1R06.fsa_assembly.RAST.CDS.1277

1352. 1S 2R 1 C indol 3 ylglycerol 3 phosphate D glyceraldehyde 3 phosphate lyase
   Indoleglycerol phosphate <=> Glyceraldehyde3 phosphate + indol  (cytosol_0)
   Note: PROTEIN_ASSOCIATION:(C1R06.fsa_assembly.RAST.CDS.717 and C1R06.fsa_assembly.RAST.CDS.716)

1353. sedoheptulose 7 phosphate D glyceraldehyde 3 phosphate glyceronetransferase
   Glyceraldehyde3 phosphate + Sedoheptulose7 phosphate <=> D fructose 6 phosphate + D Erythrose4 phosphate  (cytosol_0)
   Note: PROTEIN_ASSOCIATION:C1R06.fsa_assembly.RAST.CDS.3301

1354. ATP D fructose 6 phosphate 1 phosphotransferase
   ATP + D fructose 6 phosphate => H plus + ADP + D fructose 1 6 bisphosphate  (cytosol_0)
   Note: PROTEIN_ASSOCIATION:C1R06.fsa_assembly.RAST.CDS.1402

1355. pyruvate 2 oxobutanoate acetaldehydetransferase decarboxylating
   H plus + Pyruvate + 2 Oxobutyrate => CO2 + 2 Aceto 2 hydroxybutanoate  (cytosol_0)
   Note: PROTEIN_ASSOCIATION:(C1R06.fsa_assembly.RAST.CDS.3249 or C1R06.fsa_assembly.RAST.CDS.3248)

1356. 4 amino 2 methyl 5 phosphomethylpyrimidine synthetase
   H2O + NAD + AIR <=> 4 H plus + NADH + 2 Formate + 4 Amino 5 phosphomethyl 2 methylpyrimidine  (cytosol_0)
   Note: PROTEIN_ASSOCIATION:C1R06.fsa_assembly.RAST.CDS.1395

1357. glycinamide ribonucleotide transformylase
   ATP + Formate + GAR => H plus + ADP + Phosphate + N Formyl GAR  (cytosol_0)
   Note: PROTEIN_ASSOCIATION:C1R06.fsa_assembly.RAST.CDS.1271

1358. Lysophospholipase L1 2 acylglycerophosphoglycerol n C18 1 periplasm
   H2O + 1 Acyl sn glycero 3 phosphoglycerol octadec 11 enoyl <=> H plus + octadecenoate + Glycerophosphoglycerol  (cytosol_0)
   Note: PROTEIN_ASSOCIATION:C1R06.fsa_assembly.RAST.CDS.1981

1359. N R 4 Phosphopantothenoyl L cysteine carboxy lyase
   H plus + R 4 Phosphopantothenoyl L cysteine => CO2 + Phosphopantetheine  (cytosol_0)
   Note: PROTEIN_ASSOCIATION:C1R06.fsa_assembly.RAST.CDS.1385

1360. ATP pantetheine 4 phosphate adenylyltransferase
   ATP + Phosphopantetheine => PPi + Dephospho CoA  (cytosol_0)
   Note: PROTEIN_ASSOCIATION:C1R06.fsa_assembly.RAST.CDS.941

1361. ATP dephospho CoA 3 phosphotransferase
   ATP + Dephospho CoA => H plus + ADP + CoA  (cytosol_0)
   Note: PROTEIN_ASSOCIATION:C1R06.fsa_assembly.RAST.CDS.1415

1362. L glutamate semialdehyde NADP plus oxidoreductaseL glutamyl tRNAGlu forming
   H plus + NADPH + L Glutamyl tRNA Glu <=> NADP + tRNA Glu + L Glutamate1 semialdehyde  (cytosol_0)
   Note: PROTEIN_ASSOCIATION:C1R06.fsa_assembly.RAST.CDS.129

1363. S 4 Amino 5 oxopentanoate 4 5 aminomutase
   5 Aminolevulinate <=> L Glutamate1 semialdehyde  (cytosol_0)
   Note: PROTEIN_ASSOCIATION:C1R06.fsa_assembly.RAST.CDS.3233

1364. Adenosine aminohydrolase
   H plus + H2O + Adenosine => NH3 + Inosine  (cytosol_0)
   Note: PROTEIN_ASSOCIATION:C1R06.fsa_assembly.RAST.CDS.3890

1365. CMP 3 deoxy D manno oct 2 ulosonate lipid IVA 3 deoxy D manno oct 2 ulosonate transferase
   Lipid IVA + CMP KDO <=> H plus + CMP + KDO lipid IVA  (cytosol_0)
   Note: PROTEIN_ASSOCIATION:C1R06.fsa_assembly.RAST.CDS.1913

1366. Lysophospholipase L1 2 acylglycerophosphotidate n C14 0 periplasm
   H2O + 1 tetradecanoyl sn glycerol 3 phosphate <=> H plus + Glycerol 3 phosphate + Myristic acid  (cytosol_0)
   Note: PROTEIN_ASSOCIATION:C1R06.fsa_assembly.RAST.CDS.1981

1367. S adenosyl L methionine carboxy lyase 5 deoxy 5 adenosyl3 aminopropylmethylsulfonium forming
   H plus + S Adenosyl L methionine => CO2 + S Adenosylmethioninamine  (cytosol_0)
   Note: PROTEIN_ASSOCIATION:C1R06.fsa_assembly.RAST.CDS.728

1368. ATP dTMP phosphotransferase
   H plus + ATP + dTMP <=> ADP + dTDP  (cytosol_0)
   Note: PROTEIN_ASSOCIATION:C1R06.fsa_assembly.RAST.CDS.2998

1369. ATP dTDP phosphotransferase
   ATP + dTDP <=> ADP + TTP  (cytosol_0)
   Note: PROTEIN_ASSOCIATION:C1R06.fsa_assembly.RAST.CDS.3613

1370. NAD kinase dTTP
   NAD + TTP => H plus + NADP + dTDP  (cytosol_0)
   Note: PROTEIN_ASSOCIATION:C1R06.fsa_assembly.RAST.CDS.2756

1371. 3R 3 Hydroxybutanoyl acyl carrier protein hydro lyase
   R 3 Hydroxydecanoyl acyl carrier protein <=> H plus + H2O + 2E Decenoyl acp  (cytosol_0)
   Note: PROTEIN_ASSOCIATION:C1R06.fsa_assembly.RAST.CDS.178

1372. 2 3 Dihydroxy 3 methylbutanoate NADP plus oxidoreductase isomerizing
   H plus + NADPH + ALCTT <=> NADP + 2 3 Dihydroxy isovalerate  (cytosol_0)
   Note: PROTEIN_ASSOCIATION:C1R06.fsa_assembly.RAST.CDS.2309

1373. 2 3 Dihydroxy 3 methylbutanoate hydro lyase
   2 3 Dihydroxy isovalerate => H2O + 3 Methyl 2 oxobutanoate  (cytosol_0)
   Note: PROTEIN_ASSOCIATION:C1R06.fsa_assembly.RAST.CDS.994

1374. acetyl CoA 3 methyl 2 oxobutanoate C acetyltransferase thioester hydrolysing carboxymethyl forming
   Acetyl CoA + H2O + 3 Methyl 2 oxobutanoate => H plus + CoA + 2 Isopropylmalate  (cytosol_0)
   Note: PROTEIN_ASSOCIATION:(C1R06.fsa_assembly.RAST.CDS.2305 or C1R06.fsa_assembly.RAST.CDS.4000)

1375. S hydroxyoctanoyl CoA NAD plus oxidoreductase
   NAD + S Hydroxyoctanoyl CoA <=> H plus + NADH + 3 Oxooctanoyl CoA  (cytosol_0)
   Note: PROTEIN_ASSOCIATION:C1R06.fsa_assembly.RAST.CDS.337

1376. 2 3 4 5 Tetrahydrodipicolinate NADP plus oxidoreductase
   NADP + tetrahydrodipicolinate <=> H plus + NADPH + Dihydrodipicolinate  (cytosol_0)
   Note: PROTEIN_ASSOCIATION:C1R06.fsa_assembly.RAST.CDS.15

1377. Lysophospholipase L2 2 acylglycerophosphoglycerol n C16 1
   H2O + 2 Acyl sn glycero 3 phosphoglycerol hexadec 9 enoyl <=> H plus + hexadecenoate + Glycerophosphoglycerol  (cytosol_0)
   Note: PROTEIN_ASSOCIATION:C1R06.fsa_assembly.RAST.CDS.1981

1378. R03758
   H plus + L 2 Amino acetoacetate => CO2 + Aminoacetone  (cytosol_0)
   Note: PROTEIN_ASSOCIATION:C1R06.fsa_assembly.RAST.CDS.443

1379. aminoacetone oxygen oxidoreductasedeaminating
   H2O + O2 + Aminoacetone => NH3 + H2O2 + 2 Oxopropanal  (cytosol_0)
   Note: PROTEIN_ASSOCIATION:C1R06.fsa_assembly.RAST.CDS.367

1380. S Lactoylglutathione methylglyoxal lyase isomerizing
   R S Lactoylglutathione <=> GSH + 2 Oxopropanal  (cytosol_0)
   Note: PROTEIN_ASSOCIATION:(C1R06.fsa_assembly.RAST.CDS.2123 or C1R06.fsa_assembly.RAST.CDS.1507 or C1R06.fsa_assembly.RAST.CDS.3657)

1381. glutathione hydrogen peroxide oxidoreductase
   2 GSH + H2O2 => 2 H2O + Oxidized glutathione  (cytosol_0)
   Note: PROTEIN_ASSOCIATION:Unknown

1382. 5 6 7 8 tetrahydrofolate NADP plus oxidoreductase
   NADP + Tetrahydrofolate <=> H plus + NADPH + Dihydrofolate  (cytosol_0)
   Note: PROTEIN_ASSOCIATION:(C1R06.fsa_assembly.RAST.CDS.1244 or C1R06.fsa_assembly.RAST.CDS.3547)

1383. 3 oxo glutaryl acp methyl ester reductase
   H plus + NADPH + 3 Ketoglutaryl ACP methyl ester <=> NADP + 3 Hydroxyglutaryl ACP methyl ester  (cytosol_0)
   Note: PROTEIN_ASSOCIATION:(C1R06.fsa_assembly.RAST.CDS.2993 or C1R06.fsa_assembly.RAST.CDS.3871)

1384. RXN 11477c
   3 Hydroxyglutaryl ACP methyl ester => H2O + Enoylglutaryl ACP methyl esters  (cytosol_0)
   Note: PROTEIN_ASSOCIATION:C1R06.fsa_assembly.RAST.CDS.1119

1385. RXN 11478c
   H plus + NADPH + Enoylglutaryl ACP methyl esters <=> NADP + Glutaryl ACP methyl esters  (cytosol_0)
   Note: PROTEIN_ASSOCIATION:C1R06.fsa_assembly.RAST.CDS.808

1386. RXN 11479c
   Malonyl acyl carrierprotein + Glutaryl ACP methyl esters => CO2 + ACP + 3 Ketopimeloyl ACP methyl esters  (cytosol_0)
   Note: PROTEIN_ASSOCIATION:(C1R06.fsa_assembly.RAST.CDS.179 or C1R06.fsa_assembly.RAST.CDS.3886 or C1R06.fsa_assembly.RAST.CDS.3873 or C1R06.fsa_assembly.RAST.CDS.3870)

1387. 3 oxo pimeloyl acp methyl ester reductase
   H plus + NADPH + 3 Ketopimeloyl ACP methyl esters <=> NADP + 3 hydroxypimeloyl ACP methyl esters  (cytosol_0)
   Note: PROTEIN_ASSOCIATION:(C1R06.fsa_assembly.RAST.CDS.2993 or C1R06.fsa_assembly.RAST.CDS.3871)

1388. RXN 11481c
   3 hydroxypimeloyl ACP methyl esters => H2O + Enoylpimeloyl ACP methyl esters  (cytosol_0)
   Note: PROTEIN_ASSOCIATION:C1R06.fsa_assembly.RAST.CDS.1119

1389. RXN 11482c
   H plus + NADPH + Enoylpimeloyl ACP methyl esters <=> NADP + Pimelyl acyl carrier protein methyl ester  (cytosol_0)
   Note: PROTEIN_ASSOCIATION:C1R06.fsa_assembly.RAST.CDS.808

1390. rxn41896
   H2O + Precursor Z + 2 Thiocarboxylated MPT synthases <=> 4 H plus + Molybdopterin + 2 Thi S  (cytosol_0)
   Note: PROTEIN_ASSOCIATION:C1R06.fsa_assembly.RAST.CDS.598

1391. rxn45425
   GTP + S Adenosyl L methionine + Donor H2 <=> H plus + L Methionine + 5 Deoxyadenosine + Acceptor + 8S 3 8 cyclo 7 8 dihydroguanosine 5 triphosphate  (cytosol_0)
   Note: PROTEIN_ASSOCIATION:C1R06.fsa_assembly.RAST.CDS.183

1392. 5 Methyltetrahydrofolate L homocysteine S methyltransferase
   Homocysteine + 5 Methyltetrahydrofolate <=> Tetrahydrofolate + L Methionine  (cytosol_0)
   Note: PROTEIN_ASSOCIATION:C1R06.fsa_assembly.RAST.CDS.583

1393. RXN0 6974c
   H2O + Gly Met <=> Glycine + L Methionine  (cytosol_0)
   Note: PROTEIN_ASSOCIATION:(C1R06.fsa_assembly.RAST.CDS.1130 or C1R06.fsa_assembly.RAST.CDS.3662 or (C1R06.fsa_assembly.RAST.CDS.3952 or C1R06.fsa_assembly.RAST.CDS.3770) or C1R06.fsa_assembly.RAST.CDS.2761)

1394. RXN0 6987c
   H2O + gly asp L <=> Glycine + L Aspartate  (cytosol_0)
   Note: PROTEIN_ASSOCIATION:(C1R06.fsa_assembly.RAST.CDS.1130 or C1R06.fsa_assembly.RAST.CDS.3662 or (C1R06.fsa_assembly.RAST.CDS.3952 or C1R06.fsa_assembly.RAST.CDS.3770) or C1R06.fsa_assembly.RAST.CDS.2761)

1395. Gly Phe aminopeptidase
   H2O + Gly Phe <=> Glycine + L Phenylalanine  (cytosol_0)
   Note: PROTEIN_ASSOCIATION:(C1R06.fsa_assembly.RAST.CDS.1130 or C1R06.fsa_assembly.RAST.CDS.3662 or (C1R06.fsa_assembly.RAST.CDS.3770 or C1R06.fsa_assembly.RAST.CDS.3952) or C1R06.fsa_assembly.RAST.CDS.2761)

1396. glycine oxygen oxidoreductase deaminating
   Glycine + H2O + O2 => NH3 + H2O2 + Glyoxalate  (cytosol_0)
   Note: PROTEIN_ASSOCIATION:C1R06.fsa_assembly.RAST.CDS.154

1397. acetyl CoA glyoxylate C acetyltransferase thioester hydrolysing carboxymethyl forming
   Acetyl CoA + H2O + Glyoxalate => H plus + CoA + L Malate  (cytosol_0)
   Note: PROTEIN_ASSOCIATION:C1R06.fsa_assembly.RAST.CDS.1976

1398. L aspartate 4 semialdehyde hydro lyase adding pyruvate and cyclizing 2S 4S 4 hydroxy 2 3 4 5 tetrahydrodipicolinate forming
   Pyruvate + L Aspartate4 semialdehyde <=> H plus + H2O + 2S 4S 4 Hydroxy 2 3 4 5 tetrahydrodipicolinate  (cytosol_0)
   Note: PROTEIN_ASSOCIATION:(C1R06.fsa_assembly.RAST.CDS.2823 or C1R06.fsa_assembly.RAST.CDS.1505)

1399. 2 3 4 5 tetrahydrodipicolinate NADP plus 4 oxidoreductase
   H2O + NADP + tetrahydrodipicolinate <=> H plus + NADPH + 2S 4S 4 Hydroxy 2 3 4 5 tetrahydrodipicolinate  (cytosol_0)
   Note: PROTEIN_ASSOCIATION:C1R06.fsa_assembly.RAST.CDS.15

1400. adenylyl molybdopterin molybdate molybdate transferase AMP forming
   H plus + Molybdate + Adenylated molybdopterin => H2O + AMP + Molybdoenzyme molybdenum cofactor  (cytosol_0)
   Note: PROTEIN_ASSOCIATION:C1R06.fsa_assembly.RAST.CDS.1455

1401. MobA
   GTP + Molybdoenzyme molybdenum cofactor <=> PPi + MGD  (cytosol_0)
   Note: PROTEIN_ASSOCIATION:C1R06.fsa_assembly.RAST.CDS.1453

1402. rxn41683
   H plus + Molybdopterin + Molybdoenzyme molybdenum cofactor <=> H2O + bismolybdenum cofactor  (cytosol_0)
   Note: PROTEIN_ASSOCIATION:C1R06.fsa_assembly.RAST.CDS.1453

1403. rxn44539
   2 GTP + bismolybdenum cofactor <=> 2 PPi + MoDtpp mGDP2  (cytosol_0)
   Note: PROTEIN_ASSOCIATION:C1R06.fsa_assembly.RAST.CDS.1453

1404. thiazole synthase
   H plus + 2 H2O + 2 2R 5Z 2 Carboxy 4 methylthiazol 52H ylideneethyl phosphate + Thi S => 1 deoxy D xylulose5 phosphate + Iminoglycine + Thiocarboxyadenylated ThiS Proteins  (cytosol_0)
   Note: PROTEIN_ASSOCIATION:C1R06.fsa_assembly.RAST.CDS.953

1405. 2 5 diamino 6 ribitylamino 43H pyrimidinone 5 phosphate deaminase
   H plus + H2O + 2 5 diamino 6 ribitylamino 43H pyrimidinone 5 phosphate => NH3 + 5 Amino 6 5 phosphoribitylaminouracil  (cytosol_0)
   Note: PROTEIN_ASSOCIATION:C1R06.fsa_assembly.RAST.CDS.2019

1406. thiC gene name
   S Adenosyl L methionine + AIR <=> H plus + Formate + L Methionine + 5 Deoxyadenosine + 4 Amino 5 phosphomethyl 2 methylpyrimidine + CO  (cytosol_0)
   Note: PROTEIN_ASSOCIATION:C1R06.fsa_assembly.RAST.CDS.1395

1407. RXN 11484c
   H plus + L Alanine + Pimelyl acyl carrier protein => CO2 + ACP + 8 Amino 7 oxononanoate  (cytosol_0)
   Note: PROTEIN_ASSOCIATION:C1R06.fsa_assembly.RAST.CDS.1298

1408. 2 3 4 5 tetrahydrodipicolinate NAD plus 4 oxidoreductase
   H2O + NAD + tetrahydrodipicolinate <=> H plus + NADH + 2S 4S 4 Hydroxy 2 3 4 5 tetrahydrodipicolinate  (cytosol_0)
   Note: PROTEIN_ASSOCIATION:C1R06.fsa_assembly.RAST.CDS.15

1409. RXN 6201x
   H plus + 5 Hydroxy 2 oxo 4 ureido 2 5 dihydro 1H imidazole 5 carboxylate => CO2 + S plus Allantoin  (cytosol_0)
   Note: PROTEIN_ASSOCIATION:C1R06.fsa_assembly.RAST.CDS.1572

1410. 3 hydroxypropionate NADP plus oxidoreductase
   NADP + Hydracrylic acid <=> H plus + NADPH + 3 Oxopropanoate  (cytosol_0)
   Note: PROTEIN_ASSOCIATION:C1R06.fsa_assembly.RAST.CDS.443

1411. 7 aminomethyl 7 carbaguanine NADP plus oxidoreductase
   2 NADP + Base Q <=> 3 H plus + 2 NADPH + 7 Cyano 7 deazaguanine  (cytosol_0)
   Note: PROTEIN_ASSOCIATION:C1R06.fsa_assembly.RAST.CDS.3752

1412. O Succinyl L homoserine succinate lyase adding cysteine
   L Cysteine + O Succinyl L homoserine <=> H plus + Succinate + L Cystathionine  (cytosol_0)
   Note: PROTEIN_ASSOCIATION:(C1R06.fsa_assembly.RAST.CDS.2012 or C1R06.fsa_assembly.RAST.CDS.710)

1413. succinyl CoA acetoacetate CoA transferase
   Succinyl CoA + Acetoacetate <=> Acetoacetyl CoA + Succinate  (cytosol_0)
   Note: PROTEIN_ASSOCIATION:(C1R06.fsa_assembly.RAST.CDS.683 or C1R06.fsa_assembly.RAST.CDS.682)

1414. N Succinyl LL 2 6 diaminoheptanedioate amidohydrolase
   H2O + N Succinyl L 2 6 diaminopimelate <=> Succinate + LL 2 6 Diaminopimelate  (cytosol_0)
   Note: PROTEIN_ASSOCIATION:C1R06.fsa_assembly.RAST.CDS.78

1415. LL 2 6 Diaminoheptanedioate 2 epimerase
   LL 2 6 Diaminopimelate <=> meso 2 6 Diaminopimelate  (cytosol_0)
   Note: PROTEIN_ASSOCIATION:(C1R06.fsa_assembly.RAST.CDS.1917 or C1R06.fsa_assembly.RAST.CDS.4053)

1416. UDP N acetylmuramoyl L alanyl D glutamate L meso 2 6 diaminoheptanedioate gamma ligase ADP forming
   ATP + meso 2 6 Diaminopimelate + UDP N acetylmuramoyl L alanyl D glutamate => H plus + ADP + Phosphate + UDP N acetylmuramoyl L alanyl D gamma glutamyl meso 2 6 diaminopimelate  (cytosol_0)
   Note: PROTEIN_ASSOCIATION:C1R06.fsa_assembly.RAST.CDS.1431

1417. phenylacetyl CoA oxygen oxidoreductase 1 2 epoxidizing
   H plus + NADPH + O2 + Phenylacetyl CoA => H2O + NADP + 2 1 2 Epoxy 1 2 dihydrophenylacetyl CoA  (cytosol_0)
   Note: PROTEIN_ASSOCIATION:(C1R06.fsa_assembly.RAST.CDS.1536 or C1R06.fsa_assembly.RAST.CDS.1540 or C1R06.fsa_assembly.RAST.CDS.1538 or C1R06.fsa_assembly.RAST.CDS.1539 or C1R06.fsa_assembly.RAST.CDS.1537)

1418. menaquinone biosynthesis protein related
   H plus + Isochorismate + 2 Oxoglutarate => Pyruvate + CO2 + SHCHC  (cytosol_0)
   Note: PROTEIN_ASSOCIATION:Unknown

1419. GTP pyruvate 2 O phosphotransferase
   Pyruvate + GTP => H plus + Phosphoenolpyruvate + GDP  (cytosol_0)
   Note: PROTEIN_ASSOCIATION:C1R06.fsa_assembly.RAST.CDS.3489

1420. rhamnosyltransferase I LPS core biosynthesis
   4 H plus + dTDP rhamnose + kdo phospho heptosyl phospho heptosyl heptosyl kdo2 lipidA => dTDP + inner core oligosaccharide lipid A  (cytosol_0)
   Note: PROTEIN_ASSOCIATION:Unknown

1421. L Alanine 3 oxopropanoate aminotransferase
   3 Oxo 2 methylpropanoate + L Alanine <=> Pyruvate + L 3 Amino isobutyrate  (cytosol_0)
   Note: PROTEIN_ASSOCIATION:(C1R06.fsa_assembly.RAST.CDS.2225 or C1R06.fsa_assembly.RAST.CDS.1881 or C1R06.fsa_assembly.RAST.CDS.3147)

1422. 4 hydroxy 2 oxoglutarate glyoxylate lyase pyruvate forming
   4 Hydroxy 2 oxoglutarate <=> Pyruvate + Glyoxalate  (cytosol_0)
   Note: PROTEIN_ASSOCIATION:(C1R06.fsa_assembly.RAST.CDS.353 and C1R06.fsa_assembly.RAST.CDS.353)

1423. 4 hydroxy 2 oxopentanoate pyruvate lyase acetaldehyde forming
   Pyruvate + Acetaldehyde <=> 4 Hydroxy 2 oxovalerate  (cytosol_0)
   Note: PROTEIN_ASSOCIATION:C1R06.fsa_assembly.RAST.CDS.1219

1424. 2 Aminoethylphosphonate pyruvate aminotransferase
   Pyruvate + Ciliatine <=> L Alanine + Phosphonoacetaldehyde  (cytosol_0)
   Note: PROTEIN_ASSOCIATION:C1R06.fsa_assembly.RAST.CDS.295

1425. RXN0 6978c
   H2O + Ala His <=> L Alanine + L Histidine  (cytosol_0)
   Note: PROTEIN_ASSOCIATION:(C1R06.fsa_assembly.RAST.CDS.1130 or C1R06.fsa_assembly.RAST.CDS.3662 or (C1R06.fsa_assembly.RAST.CDS.3952 or C1R06.fsa_assembly.RAST.CDS.3770) or C1R06.fsa_assembly.RAST.CDS.2761)

1426. 2 Phosphonoacetaldehyde phosphonohydrolase
   H2O + Phosphonoacetaldehyde => H plus + Phosphate + Acetaldehyde  (cytosol_0)
   Note: PROTEIN_ASSOCIATION:C1R06.fsa_assembly.RAST.CDS.296

1427. Acetaldehyde NAD plus oxidoreductase
   H2O + NAD + Acetaldehyde => 2 H plus + NADH + Acetate  (cytosol_0)
   Note: PROTEIN_ASSOCIATION:(C1R06.fsa_assembly.RAST.CDS.1702 or C1R06.fsa_assembly.RAST.CDS.1504 or C1R06.fsa_assembly.RAST.CDS.2357 or C1R06.fsa_assembly.RAST.CDS.2922 or C1R06.fsa_assembly.RAST.CDS.1530 or C1R06.fsa_assembly.RAST.CDS.2120 or C1R06.fsa_assembly.RAST.CDS.3133 or C1R06.fsa_assembly.RAST.CDS.3074 or C1R06.fsa_assembly.RAST.CDS.229)

1428. Acetaldehyde NADP plus oxidoreductase
   H2O + NADP + Acetaldehyde => 2 H plus + NADPH + Acetate  (cytosol_0)
   Note: PROTEIN_ASSOCIATION:C1R06.fsa_assembly.RAST.CDS.3066

1429. pyruvate NAD plus 2 oxidoreductase CoA acetylating
   CoA + Pyruvate + NAD => Acetyl CoA + CO2 + NADH  (cytosol_0)
   Note: PROTEIN_ASSOCIATION:(C1R06.fsa_assembly.RAST.CDS.563 or C1R06.fsa_assembly.RAST.CDS.564)

1430. acetyl CoA phosphate acetyltransferase
   Phosphate + Acetyl CoA => CoA + Acetylphosphate  (cytosol_0)
   Note: PROTEIN_ASSOCIATION:(C1R06.fsa_assembly.RAST.CDS.374 or C1R06.fsa_assembly.RAST.CDS.3922)

1431. ATP acetate phosphotransferase
   ADP + Acetylphosphate => ATP + Acetate  (cytosol_0)
   Note: PROTEIN_ASSOCIATION:C1R06.fsa_assembly.RAST.CDS.3923

1432. Acetyl phosphate phosphohydrolase
   H2O + Acetylphosphate => H plus + Phosphate + Acetate  (cytosol_0)
   Note: PROTEIN_ASSOCIATION:(C1R06.fsa_assembly.RAST.CDS.2156 or C1R06.fsa_assembly.RAST.CDS.2626)

1433. acetyl CoA oxaloacetate C acetyltransferase thioester hydrolysing
   Acetyl CoA + H2O + Oxaloacetate => H plus + CoA + Citrate  (cytosol_0)
   Note: PROTEIN_ASSOCIATION:C1R06.fsa_assembly.RAST.CDS.2589

1434. citrate hydro lyase cis aconitate forming
   Citrate <=> H2O + cis Aconitate  (cytosol_0)
   Note: PROTEIN_ASSOCIATION:((C1R06.fsa_assembly.RAST.CDS.696 or C1R06.fsa_assembly.RAST.CDS.694) or C1R06.fsa_assembly.RAST.CDS.697)

1435. isocitrate hydro lyase cis aconitate forming
   Isocitrate <=> H2O + cis Aconitate  (cytosol_0)
   Note: PROTEIN_ASSOCIATION:((C1R06.fsa_assembly.RAST.CDS.694 or C1R06.fsa_assembly.RAST.CDS.696) or C1R06.fsa_assembly.RAST.CDS.697)

1436. 3 Oxopropanoate NAD plus oxidoreductase decarboxylating CoA acetylating
   CoA + NAD + 3 Oxopropanoate <=> Acetyl CoA + CO2 + NADH  (cytosol_0)
   Note: PROTEIN_ASSOCIATION:C1R06.fsa_assembly.RAST.CDS.816

1437. Hexanoyl CoA acetyl CoA C acyltransferase
   Acetyl CoA + Hexanoyl CoA <=> CoA + 3 Oxooctanoyl CoA  (cytosol_0)
   Note: PROTEIN_ASSOCIATION:(C1R06.fsa_assembly.RAST.CDS.336 or C1R06.fsa_assembly.RAST.CDS.3058 or C1R06.fsa_assembly.RAST.CDS.2569 or C1R06.fsa_assembly.RAST.CDS.103 or C1R06.fsa_assembly.RAST.CDS.865)

1438. Acetyl CoA carbon dioxide ligase ADP forming
   Acetyl CoA + Carboxybiotin carboxyl carrier protein => Holo carboxylase + Malonyl CoA  (cytosol_0)
   Note: PROTEIN_ASSOCIATION:(C1R06.fsa_assembly.RAST.CDS.715 and C1R06.fsa_assembly.RAST.CDS.1114)

1439. biotin carboxyl carrier protein carbon dioxide ligase ADP forming
   ATP + H2CO3 + Holo carboxylase => H plus + ADP + Phosphate + Carboxybiotin carboxyl carrier protein  (cytosol_0)
   Note: PROTEIN_ASSOCIATION:(C1R06.fsa_assembly.RAST.CDS.3903 and C1R06.fsa_assembly.RAST.CDS.3904 and C1R06.fsa_assembly.RAST.CDS.3548)

1440. acetyl CoA acetoacetyl CoA C acetyltransferase thioester hydrolysing carboxymethyl forming
   Acetyl CoA + H2O + Acetoacetyl CoA => H plus + CoA + HMG CoA  (cytosol_0)
   Note: PROTEIN_ASSOCIATION:C1R06.fsa_assembly.RAST.CDS.3819

1441. S 3 Hydroxy 3 methylglutaryl CoA hydro lyase trans 3 methylglutaconyl CoA forming
   HMG CoA <=> H2O + 3 Methylglutaconyl CoA  (cytosol_0)
   Note: PROTEIN_ASSOCIATION:C1R06.fsa_assembly.RAST.CDS.2560

1442. S 3 hydroxy 3 methylglutaryl CoA acetoacetate lyase acetyl CoA forming
   HMG CoA <=> Acetyl CoA + Acetoacetate  (cytosol_0)
   Note: PROTEIN_ASSOCIATION:C1R06.fsa_assembly.RAST.CDS.2558

1443. Acetyl CoA L homoserine O acetyltransferase
   Acetyl CoA + L Homoserine => CoA + O Acetyl L homoserine  (cytosol_0)
   Note: PROTEIN_ASSOCIATION:C1R06.fsa_assembly.RAST.CDS.1936

1444. O acetyl L homoserine hydrogen sulfide S 3 amino 3 carboxypropyltransferase
   H2S + O Acetyl L homoserine => Acetate + Homocysteine  (cytosol_0)
   Note: PROTEIN_ASSOCIATION:(C1R06.fsa_assembly.RAST.CDS.2012 or C1R06.fsa_assembly.RAST.CDS.710)

1445. Octanoyl CoA acetyl CoA C acyltransferase
   Acetyl CoA + Octanoyl CoA <=> CoA + 3 Oxodecanoyl CoA  (cytosol_0)
   Note: PROTEIN_ASSOCIATION:((C1R06.fsa_assembly.RAST.CDS.103 or C1R06.fsa_assembly.RAST.CDS.865 or C1R06.fsa_assembly.RAST.CDS.2569 or C1R06.fsa_assembly.RAST.CDS.3058 or C1R06.fsa_assembly.RAST.CDS.336) or (C1R06.fsa_assembly.RAST.CDS.336 or C1R06.fsa_assembly.RAST.CDS.103 or C1R06.fsa_assembly.RAST.CDS.865 or C1R06.fsa_assembly.RAST.CDS.2569 or C1R06.fsa_assembly.RAST.CDS.3058))

1446. Decanoyl CoA acetyl CoA C acyltransferase
   Acetyl CoA + Decanoyl CoA <=> CoA + 3 Oxododecanoyl CoA  (cytosol_0)
   Note: PROTEIN_ASSOCIATION:((C1R06.fsa_assembly.RAST.CDS.3058 or C1R06.fsa_assembly.RAST.CDS.2569 or C1R06.fsa_assembly.RAST.CDS.865 or C1R06.fsa_assembly.RAST.CDS.103 or C1R06.fsa_assembly.RAST.CDS.336) or (C1R06.fsa_assembly.RAST.CDS.336 or C1R06.fsa_assembly.RAST.CDS.2569 or C1R06.fsa_assembly.RAST.CDS.3058 or C1R06.fsa_assembly.RAST.CDS.865 or C1R06.fsa_assembly.RAST.CDS.103))

1447. Acetyl CoA carbon dioxide ligase ADP forming
   ATP + Acetyl CoA + H2CO3 => H plus + ADP + Phosphate + Malonyl CoA  (cytosol_0)
   Note: PROTEIN_ASSOCIATION:(C1R06.fsa_assembly.RAST.CDS.715 or C1R06.fsa_assembly.RAST.CDS.1114)

1448. acetyl CoA propanoyl CoA 2 C acetyltransferase
   Acetyl CoA + Propionyl CoA <=> CoA + 2 Methylacetoacetyl CoA  (cytosol_0)
   Note: PROTEIN_ASSOCIATION:(C1R06.fsa_assembly.RAST.CDS.336 or C1R06.fsa_assembly.RAST.CDS.103 or C1R06.fsa_assembly.RAST.CDS.865 or C1R06.fsa_assembly.RAST.CDS.2569 or C1R06.fsa_assembly.RAST.CDS.3058)

1449. Acetyl CoA D glucosamine 1 phosphate N acetyltransferase
   Acetyl CoA + D Glucosamine1 phosphate => H plus + CoA + N Acetyl D glucosamine1 phosphate  (cytosol_0)
   Note: PROTEIN_ASSOCIATION:(C1R06.fsa_assembly.RAST.CDS.4101 and C1R06.fsa_assembly.RAST.CDS.4101)

1450. UTP N acetyl alpha D glucosamine 1 phosphate uridylyltransferase
   UTP + N Acetyl D glucosamine1 phosphate => PPi + UDP N acetylglucosamine  (cytosol_0)
   Note: PROTEIN_ASSOCIATION:(C1R06.fsa_assembly.RAST.CDS.4101 and C1R06.fsa_assembly.RAST.CDS.4101)

1451. UDP N acetyl D glucosamine N acetyl alpha D muramyloyl L Ala gamma D Glu L Lys D Ala D Ala diphosphoundecaprenol 4 beta N acetylglucosaminlytransferase
   UDP N acetylglucosamine + MurAcoyl L Ala D gamma Glu L Lys D Ala D Ala diphospho undecaprenol <=> UDP + Undecaprenyl diphospho N acetylmuramoyl N acetylglucosamine L alanyl gamma D glutamyl L lysyl D alanyl D alanine  (cytosol_0)
   Note: PROTEIN_ASSOCIATION:C1R06.fsa_assembly.RAST.CDS.1426

1452. Undecaprenyl diphospho N acetylmuramoyl N acetylglucosamine L alanyl gamma D glutamyl L lysyl D alanyl D alanine ammonia ligase ADP forming
   ATP + NH3 + Undecaprenyl diphospho N acetylmuramoyl N acetylglucosamine L alanyl gamma D glutamyl L lysyl D alanyl D alanine => H plus + ADP + Phosphate + Undecaprenyl diphospho N acetylmuramoyl N acetylglucosamine L alanyl D isoglutaminyl L lysyl D alanyl D alanine  (cytosol_0)
   Note: PROTEIN_ASSOCIATION:C1R06.fsa_assembly.RAST.CDS.1367

1453. Lauroyl CoA acetyl CoA C acyltransferase
   Acetyl CoA + Lauroyl CoA <=> CoA + 3 Oxotetradecanoyl CoA  (cytosol_0)
   Note: PROTEIN_ASSOCIATION:((C1R06.fsa_assembly.RAST.CDS.103 or C1R06.fsa_assembly.RAST.CDS.865 or C1R06.fsa_assembly.RAST.CDS.2569 or C1R06.fsa_assembly.RAST.CDS.3058 or C1R06.fsa_assembly.RAST.CDS.336) or (C1R06.fsa_assembly.RAST.CDS.336 or C1R06.fsa_assembly.RAST.CDS.2569 or C1R06.fsa_assembly.RAST.CDS.3058 or C1R06.fsa_assembly.RAST.CDS.103 or C1R06.fsa_assembly.RAST.CDS.865))

1454. Acetyl CoA glycine C acetyltransferase
   Glycine + Acetyl CoA => CoA + L 2 Amino acetoacetate  (cytosol_0)
   Note: PROTEIN_ASSOCIATION:C1R06.fsa_assembly.RAST.CDS.2075

1455. R09839
   CoA + 3 Oxo 5 6 dehydrosuberyl CoA <=> Acetyl CoA + 5 Carboxy 2 pentenoyl CoA  (cytosol_0)
   Note: PROTEIN_ASSOCIATION:C1R06.fsa_assembly.RAST.CDS.2970

1456. Acetoacetate CoA ligase AMP forming
   ATP + CoA + Acetoacetate => PPi + H plus + AMP + Acetoacetyl CoA  (cytosol_0)
   Note: PROTEIN_ASSOCIATION:(C1R06.fsa_assembly.RAST.CDS.338 or C1R06.fsa_assembly.RAST.CDS.108 or C1R06.fsa_assembly.RAST.CDS.2556 or C1R06.fsa_assembly.RAST.CDS.252 or C1R06.fsa_assembly.RAST.CDS.238)

1457. S ureidoglycolate urea lyase glyoxylate forming
   Ureidoglycolate <=> Urea + Glyoxalate  (cytosol_0)
   Note: PROTEIN_ASSOCIATION:C1R06.fsa_assembly.RAST.CDS.1574

1458. RXN 13329c
   NH3 + Glyoxalate => H2O + Iminoglycine  (cytosol_0)
   Note: PROTEIN_ASSOCIATION:Unknown

1459. Allantoate amidinohydrolase
   H2O + Allantoate <=> Urea + Ureidoglycolate  (cytosol_0)
   Note: PROTEIN_ASSOCIATION:C1R06.fsa_assembly.RAST.CDS.1573

1460. 1R 6R 6 hydroxy 2 succinylcyclohexa 2 4 diene 1 carboxylate hydrolyase 2 succinylbenzoate forming
   SHCHC => H2O + Succinylbenzoate  (cytosol_0)
   Note: PROTEIN_ASSOCIATION:Unknown

1461. O Succinylbenzoate CoA ligase AMP forming
   ATP + CoA + Succinylbenzoate => PPi + H plus + AMP + Succinylbenzoyl CoA  (cytosol_0)
   Note: PROTEIN_ASSOCIATION:Unknown

1462. O Succinylbenzoyl CoA 1 4 dihydroxy 2 naphthoate lyase
   Succinylbenzoyl CoA => CoA + 1 4 Dihydroxy 2 naphthoate  (cytosol_0)
   Note: PROTEIN_ASSOCIATION:Unknown

1463. 1 4 dihydroxy 2 naphthoate octaprenyltransferase
   1 4 Dihydroxy 2 naphthoate + Farnesylfarnesylgeraniol => PPi + CO2 + 2 Demethylmenaquinol 8  (cytosol_0)
   Note: PROTEIN_ASSOCIATION:C1R06.fsa_assembly.RAST.CDS.3861

1464. UDP N acetylmuramoyl L alanyl D glutamyl meso 2 6 diaminoheptanedioate D alanyl D alanine ligaseADP forming
   ATP + UDP N acetylmuramoyl L alanyl D gamma glutamyl meso 2 6 diaminopimelate + Ala => H plus + ADP + Phosphate + UDP N acetylmuramoyl L alanyl D glutamyl 6 carboxy L lysyl D alanyl D alanine  (cytosol_0)
   Note: PROTEIN_ASSOCIATION:C1R06.fsa_assembly.RAST.CDS.1430

1465. Malate dehydrogenase menaquinone 8 as acceptor
   L Malate + Menaquinone 8 => Oxaloacetate + Menaquinol 8  (cytosol_0)
   Note: PROTEIN_ASSOCIATION:C1R06.fsa_assembly.RAST.CDS.806

1466. propanoyl CoA oxaloacetate C propanoyltransferase thioester hydrolysing 1 carboxyethyl forming
   H2O + Oxaloacetate + Propionyl CoA => H plus + CoA + 2 Methylcitrate  (cytosol_0)
   Note: PROTEIN_ASSOCIATION:C1R06.fsa_assembly.RAST.CDS.2706

1467. S Malate NADP plus oxidoreductaseoxaloacetate decarboxylating
   L Malate + NADP => Pyruvate + CO2 + NADPH  (cytosol_0)
   Note: PROTEIN_ASSOCIATION:C1R06.fsa_assembly.RAST.CDS.1998

1468. S Malate oxygen oxidoreductase
   L Malate + O2 => Oxaloacetate + H2O2  (cytosol_0)
   Note: PROTEIN_ASSOCIATION:C1R06.fsa_assembly.RAST.CDS.806

1469. FAD dependent malate dehydrogenase
   L Malate + Ubiquinone 8 => Oxaloacetate + Ubiquinol 8  (cytosol_0)
   Note: PROTEIN_ASSOCIATION:C1R06.fsa_assembly.RAST.CDS.806

1470. Gly Try aminopeptidase
   H2O + Gly Tyr <=> Glycine + L Tyrosine  (cytosol_0)
   Note: PROTEIN_ASSOCIATION:(C1R06.fsa_assembly.RAST.CDS.1130 or C1R06.fsa_assembly.RAST.CDS.3662 or (C1R06.fsa_assembly.RAST.CDS.3770 or C1R06.fsa_assembly.RAST.CDS.3952) or C1R06.fsa_assembly.RAST.CDS.2761)

1471. RXN0 6983c
   H2O + Gly Gln <=> Glycine + L Glutamine  (cytosol_0)
   Note: PROTEIN_ASSOCIATION:(C1R06.fsa_assembly.RAST.CDS.1130 or C1R06.fsa_assembly.RAST.CDS.3662 or (C1R06.fsa_assembly.RAST.CDS.3952 or C1R06.fsa_assembly.RAST.CDS.3770) or C1R06.fsa_assembly.RAST.CDS.2761)

1472. Gly Cys aminopeptidase
   H2O + Gly Cys <=> Glycine + L Cysteine  (cytosol_0)
   Note: PROTEIN_ASSOCIATION:(C1R06.fsa_assembly.RAST.CDS.1130 or C1R06.fsa_assembly.RAST.CDS.3662 or (C1R06.fsa_assembly.RAST.CDS.3770 or C1R06.fsa_assembly.RAST.CDS.3952) or C1R06.fsa_assembly.RAST.CDS.2761)

1473. Gly Leu aminopeptidase
   H2O + Gly Leu <=> Glycine + L Leucine  (cytosol_0)
   Note: PROTEIN_ASSOCIATION:(C1R06.fsa_assembly.RAST.CDS.1130 or C1R06.fsa_assembly.RAST.CDS.3662 or (C1R06.fsa_assembly.RAST.CDS.3952 or C1R06.fsa_assembly.RAST.CDS.3770) or C1R06.fsa_assembly.RAST.CDS.2761)

1474. L cysteinylglycine dipeptidase
   H2O + Cys Gly <=> Glycine + L Cysteine  (cytosol_0)
   Note: PROTEIN_ASSOCIATION:(C1R06.fsa_assembly.RAST.CDS.1130 or C1R06.fsa_assembly.RAST.CDS.3662 or (C1R06.fsa_assembly.RAST.CDS.3770 or C1R06.fsa_assembly.RAST.CDS.3952) or C1R06.fsa_assembly.RAST.CDS.2761)

1475. 5 Phospho D ribosylamine glycine ligase ADP forming
   ATP + Glycine + 5 Phosphoribosylamine => H plus + ADP + Phosphate + GAR  (cytosol_0)
   Note: PROTEIN_ASSOCIATION:C1R06.fsa_assembly.RAST.CDS.3911

1476. methionyl aminopeptidase
   H2O + gly asn L <=> Glycine + L Asparagine  (cytosol_0)
   Note: PROTEIN_ASSOCIATION:(C1R06.fsa_assembly.RAST.CDS.1130 or C1R06.fsa_assembly.RAST.CDS.3662 or (C1R06.fsa_assembly.RAST.CDS.3952 or C1R06.fsa_assembly.RAST.CDS.3770) or C1R06.fsa_assembly.RAST.CDS.2761)